Pathway: Terpenoid backbone biosynthesis - Acinetobacter baumannii AB307-0294
KEGG pathway abb00900
Organism: Acinetobacter baumannii AB307-0294 (Prokaryotes > Bacteria > other Gammaproteobacteria > Acinetobacter)
Genes are placed on KEGG's reference pathway by orthology. The organism may not use every step.
Class: Metabolism > Metabolism of terpenoids and polyketides

C5 isoprenoid biosynthesis, non-mevalonate pathway (module M00096, partly present)
Step 1: D-Glyceraldehyde 3-phosphate + Pyruvate <=> 1-Deoxy-D-xylulose 5-phosphate. Pyruvate + D-Glyceraldehyde 3-phosphate <=> 1-Deoxy-D-xylulose 5-phosphate + CO2 (R05636, EC 2.2.1.7). Catalysed by 1-deoxy-D-xylulose-5-phosphate synthase: dxs_1 (ABBFA_00406).
Step 2: 1-Deoxy-D-xylulose 5-phosphate => 2-C-Methyl-D-erythritol 4-phosphate. 2-C-Methyl-D-erythritol 4-phosphate + NADP+ <=> 1-Deoxy-D-xylulose 5-phosphate + NADPH + H+ (R05688, EC 1.1.1.267). Catalysed by 1-deoxy-D-xylulose-5-phosphate reductoisomerase: dxr (ABBFA_01456).
Step 3: 2-C-Methyl-D-erythritol 4-phosphate => 4-(Cytidine 5'-diphospho)-2-C-methyl-D-erythritol. 2-C-Methyl-D-erythritol 4-phosphate + CTP <=> 4-(Cytidine 5'-diphospho)-2-C-methyl-D-erythritol + Diphosphate (R05633, EC 2.7.7.60). Catalysed by 2-C-methyl-D-erythritol 4-phosphate cytidylyltransferase: ispD (ABBFA_01542).
Step 4: 4-(Cytidine 5'-diphospho)-2-C-methyl-D-erythritol => 2-Phospho-4-(cytidine 5'-diphospho)-2-C-methyl-D-erythritol. Reaction R05634. No gene is listed for this step.
Step 5: 2-Phospho-4-(cytidine 5'-diphospho)-2-C-methyl-D-erythritol => 2-C-Methyl-D-erythritol 2,4-cyclodiphosphate. 2-Phospho-4-(cytidine 5'-diphospho)-2-C-methyl-D-erythritol <=> 2-C-Methyl-D-erythritol 2,4-cyclodiphosphate + CMP (R05637, EC 4.6.1.12). Catalysed by 2-C-methyl-D-erythritol 2,4-cyclodiphosphate synthase: ispF (ABBFA_01445).
Step 6: 2-C-Methyl-D-erythritol 2,4-cyclodiphosphate => 1-Hydroxy-2-methyl-2-butenyl 4-diphosphate. 2-C-Methyl-D-erythritol 2,4-cyclodiphosphate + 2 Reduced ferredoxin <=> 1-Hydroxy-2-methyl-2-butenyl 4-diphosphate + H2O + 2 Oxidized ferredoxin (R08689, EC 1.17.7.1). Catalysed by (E)-4-hydroxy-3-methylbut-2-enyl-diphosphate synthase: ispG (ABBFA_03007). Alternatively: 1-Hydroxy-2-methyl-2-butenyl 4-diphosphate + H2O + Oxidized flavodoxin <=> 2-C-Methyl-D-erythritol 2,4-cyclodiphosphate + Reduced flavodoxin (R10859, EC 1.17.7.3). Catalysed by (E)-4-hydroxy-3-methylbut-2-enyl-diphosphate synthase: ispG.
Step 7: 1-Hydroxy-2-methyl-2-butenyl 4-diphosphate => Isopentenyl diphosphate. 1-Hydroxy-2-methyl-2-butenyl 4-diphosphate + 2 Reduced ferredoxin + 2 H+ <=> Isopentenyl diphosphate + 2 Oxidized ferredoxin + H2O (R05884, EC 1.17.7.4). Catalysed by 4-hydroxy-3-methylbut-2-en-1-yl diphosphate reductase: ispH (ABBFA_00341).
Step 8: Isopentenyl diphosphate <=> Dimethylallyl diphosphate. Reaction R01123. No gene is listed for this step.

C10-C20 isoprenoid biosynthesis, bacteria (module M00364, partly present)
Step 1: Dimethylallyl diphosphate + Isopentenyl diphosphate => Geranyl diphosphate. Dimethylallyl diphosphate + Isopentenyl diphosphate <=> Diphosphate + Geranyl diphosphate (R01658, EC 2.5.1.1). Catalysed by farnesyl diphosphate synthase: ispA (ABBFA_00707).
Step 2: Geranyl diphosphate + Isopentenyl diphosphate => trans,trans-Farnesyl diphosphate. Geranyl diphosphate + Isopentenyl diphosphate <=> Diphosphate + trans,trans-Farnesyl diphosphate (R02003, EC 2.5.1.10). Catalysed by farnesyl diphosphate synthase: ispA.
Step 3: trans,trans-Farnesyl diphosphate + Isopentenyl diphosphate => Geranylgeranyl diphosphate. Reaction R02061. No gene is listed for this step.

Further reactions
  Acetyl-CoA <=> Acetoacetyl-CoA. 2 Acetyl-CoA <=> CoA + Acetoacetyl-CoA (R00238, EC 2.3.1.9). Catalysed by acetyl-CoA C-acetyltransferase: fadA_1 (ABBFA_00611), thlA_1 (ABBFA_00620), fadI (ABBFA_01392), thlA_2 (ABBFA_01739).
  1-Hydroxy-2-methyl-2-butenyl 4-diphosphate => Dimethylallyl diphosphate. Dimethylallyl diphosphate + 2 Oxidized ferredoxin + H2O <=> 1-Hydroxy-2-methyl-2-butenyl 4-diphosphate + 2 Reduced ferredoxin + 2 H+ (R08210, EC 1.17.7.4). Catalysed by 4-hydroxy-3-methylbut-2-en-1-yl diphosphate reductase: ispH.
  trans,trans-Farnesyl diphosphate => di-trans,poly-cis-Undecaprenyl diphosphate. trans,trans-Farnesyl diphosphate + 8 Isopentenyl diphosphate <=> di-trans,poly-cis-Undecaprenyl diphosphate + 8 Diphosphate (R06447, EC 2.5.1.31). Catalysed by undecaprenyl diphosphate synthase: ispU (ABBFA_01454).
  trans,trans-Farnesyl diphosphate => all-trans-Octaprenyl diphosphate. trans,trans-Farnesyl diphosphate + 5 Isopentenyl diphosphate <=> all-trans-Octaprenyl diphosphate + 5 Diphosphate (R09248, EC 2.5.1.90). Catalysed by octaprenyl-diphosphate synthase: sdsA (ABBFA_00735).
